One subsystem of Path2Models BMID000000141205, a genome-scale metabolic model of Sulfolobus islandicus (strain L.S.2.15 / Lassen #1): 5 reactions and 15 genes.
The model assigns no subsystems; reactions are grouped by the KEGG pathway of their KEGG reaction, so a group may be only a fragment of its pathway. Arrows are two-way because the pipeline did not curate directions.

- CoA + acetoacetyl-CoA(4-) ⇌ 2 acetyl-CoA(4-) in the intracellular. Acetyl-CoA:acetyl-CoA C-acetyltransferase (EC 2.3.1.16, 2.3.1.9), encoded by LS215_RS00990 [LS215_0204] or LS215_RS01555 [LS215_0316] or LS215_RS03870 [LS215_0791] or LS215_RS04630 [LS215_0943] or LS215_RS04635 [LS215_0944] or LS215_RS12990 [LS215_2607] or LS215_RS14205 [LS215_2849].
- 2-oxoglutarate + L-2-aminoadipate ⇌ 2-oxoadipate(2-) + L-glutamate in the intracellular. L-2-aminoadipate:2-oxoglutarate aminotransferase (EC 2.6.1.39), encoded by LS215_RS10890 [LS215_2185] or MetaCyc_GHOW_2273_MONOMER or MetaCyc_GHOW_2380_MONOMER.
- H2O + crotonoyl-CoA(4-) ⇌ (S)-3-hydroxybutanoyl-CoA(4-) in the intracellular. (S)-3-Hydroxybutanoyl-CoA hydro-lyase (EC 4.2.1.-, 4.2.1.116, 4.2.1.17, 4.2.1.55), encoded by LS215_RS01625 [LS215_0331] or MetaCyc_GHOW_338_MONOMER.
- H(+) + NADH(2-) + acetoacetyl-CoA(4-) ⇌ (S)-3-hydroxybutanoyl-CoA(4-) + NAD(+) in the intracellular. (S)-3-Hydroxybutanoyl-CoA:NAD+ oxidoreductase (EC 1.1.1.157, 1.1.1.211, 1.1.1.35), encoded by LS215_RS01625 [LS215_0331] or LS215_RS12605 [LS215_2529] or LS215_RS13000 [LS215_2609].
- H2O + NAD(+) + 4-trimethylammoniobutanal ⇌ 2 H(+) + NADH(2-) + 4-(trimethylammonio)butanoate in the intracellular. 4-Trimethylammoniobutanal:NAD+ 1-oxidoreductase (EC 1.2.1.3, 1.2.1.47), encoded by aldhT [LS215_2413].

Subsystem: Lysine degradation